One subsystem of SRR9220106.asm1 (Gibbons-Lab/2021_microbiome_course_data), a genome-scale metabolic model of an organism or community that the file does not name: 5 reactions and 2 genes.
The model file names no subsystems; reactions are grouped by the subsystem or pathway that their identifiers have in BiGG, VMH, KEGG or MetaCyc, so a group may be only a fragment of its pathway.

reaction | equation | compartment | EC | gene rule | PMID
Beta ureidopropionase | 3-Ureidoisobutyrate + H2O + 2 H+ => L-3-Amino-isobutanoate + CO2 + Ammonium | cytosol | - | - | -
Urate oxidase | H2O + O2 + Urate => 5-Hydroxyisourate + Hydrogen peroxide + H+ | cytosol | 1.7.3.3 | k141_399_17 | -
Hydroxyisourate hydrolase | 5-Hydroxyisourate + H2O <=> 5-Hydroxy-2-oxo-4-ureido-2,5-dihydro-1H-imidazole-5-carboxylate | cytosol | 3.5.2.17 | k141_590_269 | -
2 oxo 4 hydroxy 4 carboxy 5 ureidoimidazoline decarboxylase  alltn R producing | 5-Hydroxy-2-oxo-4-ureido-2,5-dihydro-1H-imidazole-5-carboxylate + H+ => Allantoin + CO2 | cytosol | - | none (spontaneous) | -
Allantoin racemase | Allantoin (alltn__R_c) <=> Allantoin (alltn_c) | cytosol | - | - | -

Subsystem: Alternate Carbon and Nitrogen source, Nucleotide Metabolism